Transport, mitochondria in Komagataella phaffii GS115
Subsystem of modelPP_Hemoglobin (edkerk/pcSecYeastSpecies), a genome-scale metabolic model of Komagataella phaffii GS115. It holds 3 reactions.
The model file names no subsystems; reactions are grouped by the subsystem or pathway that their identifiers have in BiGG, VMH, KEGG or MetaCyc, so a group may be only a fragment of its pathway.

- 4-Methyl-2-oxopentanoate [cytoplasm] ⇌ 4-Methyl-2-oxopentanoate [mitochondrion]. 4-Methyl-2-oxopentanoate transport into mitochondria, no gene assigned.
- 5,10-Methenyltetrahydrofolate [cytoplasm] → 5,10-Methenyltetrahydrofolate [mitochondrion]. 5,10-methenyltetrahydrofolate mitochondrial permease, no gene assigned. Closed in the default model.
- Acetyl-CoA [mitochondrion] → Acetyl-CoA [cytoplasm]. Acetyl-CoA mitochondrial permease, no gene assigned. Closed in the default model.